Biotin metabolism in Escherichia coli TW10722
Subsystem of AGORA2 Escherichia coli TW10722, a genome-scale metabolic model of Escherichia coli TW10722, version 2.01. It holds 17 reactions and 8 genes.

1. 8-amino-7-oxononanoate synthase (AOXSr), EC 2.3.1.47
   L-alanine + H+ + Pimeloyl-CoA <-> 8-Amino-7-oxononanoate + CO2 + CoA  (cytosol)

2. adenosylmethionine-8-amino-7-oxononanoate transaminase (AMAOTr), EC 2.6.1.62
   8-Amino-7-oxononanoate + S-Adenosyl-L-methionine <-> S-Adenosyl-4-methylthio-2-oxobutanoate + 7,8-Diaminononanoate  (cytosol)
   Genes: 913090.3.4583.peg

3. dethiobiotin synthase (DBTS), EC 6.3.3.3
   ATP + CO2 + 7,8-Diaminononanoate -> ADP + Dethiobiotin + 3 H+ + phosphate  (cytosol)
   Genes: 913090.3.3371.peg or 913090.3.4579.peg

4. Biotin synthase (BTS4), EC 2.8.1.6
   S-Adenosyl-L-methionine + Dethiobiotin + Sulfur -> Biotin + 5-Deoxyadenosine + H+ + L-methionine  (cytosol)
   Genes: 913090.3.4582.peg

5. Biotin sulfoxide reductase (BSORx), EC 1.-.-.-
   d-biotin d-sulfoxide + H+ + NADH -> Biotin + H2O + NAD+  (cytosol)
   Genes: TW10722_RS0109000

6. Biotin sulfoxide reductase (BSORy), EC 1.-.-.-
   d-biotin d-sulfoxide + H+ + NADPH -> Biotin + H2O + NADP+  (cytosol)
   Genes: TW10722_RS0109000

7. biotin-carboxyl-carrier-protein:carbon-dioxide ligase (ADP-forming) (BTNCLi)
   Holocarboxylase (biotin covalent bound to Lys residue of apoC) + ATP + Bicarbonate -> ADP + Carboxybiotin-carboxyl-carrier protein + H+ + phosphate  (cytosol)
   Genes: TW10722_RS0107825 and unknown genes and TW10722_RS0107830

8. Malonyl-CoA methyltransferase BioC (MALCOAMT), EC 2.1.1.197
   S-Adenosyl-L-methionine + Malonyl-CoA -> S-Adenosyl-L-homocysteine + Malonyl-CoA methyl ester  (cytosol)

9. Malonyl-CoA condensation catalyzed by FabH (MALCOACD)
   H+ + Malonyl-[acyl-carrier protein] + Malonyl-CoA methyl ester -> 3-ketoglutaryl-ACP methyl ester + CO2 + CoA  (cytosol)

10. 3-ketoacyl-ACP-reductase (FabG) (3OAACPR1)
   3-ketoglutaryl-ACP methyl ester + H+ + NADPH -> 3-hydroxyglutaryl-ACP methyl ester + NADP+  (cytosol)

11. 3-hydroxyacyl-ACP-dehydratase (FabZ) (3HACPR1)
   3-hydroxyglutaryl-ACP methyl ester -> Enoylglutaryl-ACP methyl ester + H2O  (cytosol)

12. Enoyl-ACP-reductase (FabI) (EACPR1)
   Enoylglutaryl-ACP methyl ester + H+ + NADPH -> Glutaryl-ACP methyl ester + NADP+  (cytosol)

13. Glutaryl-ACP condensation catalyzed by FabB or FabF (GACPCD)
   Glutaryl-ACP methyl ester + H+ + Malonyl-[acyl-carrier protein] -> 3-ketopimeloyl-ACP methyl ester + acyl carrier protein + CO2  (cytosol)

14. 3-ketoacyl-ACP-reductase (FabG) (3OAACPR2)
   3-ketopimeloyl-ACP methyl ester + H+ + NADPH -> 3-hydroxypimeloyl-ACP methyl ester + NADP+  (cytosol)

15. 3-hydroxyacyl-ACP-dehydratase (FabZ) (3HACPR2)
   3-hydroxypimeloyl-ACP methyl ester -> Enoylpimeloyl-ACP methyl ester + H2O  (cytosol)

16. Enoyl-ACP-reductase (FabI) (EACPR2)
   Enoylpimeloyl-ACP methyl ester + H+ + NADPH -> NADP+ + Pimeloyl-ACP methyl ester  (cytosol)

17. Cleavage of ester from pimeloyl-ACP methyl ester (BioH) (PMACPME), EC 3.1.1.85
   H2O + Pimeloyl-ACP methyl ester -> H+ + methanol + Pimeloyl-ACP  (cytosol)
   Genes: 913090.3.1421_4.peg

Genes: 913090.3.4583.peg, TW10722_RS0109000, TW10722_RS0107825, TW10722_RS0107830, 913090.3.4582.peg, 913090.3.3371.peg, 913090.3.4579.peg, 913090.3.1421_4.peg